A KEGG organism pathway
Organism: Vibrio japonicus (Prokaryotes > Bacteria > other Gammaproteobacteria > Vibrio)
Genes are placed on KEGG's reference pathway by orthology. The organism may not use every step.

Reaction sequence 1
1. Acetyl-[acyl-carrier protein] + Malonyl-[acyl-carrier protein] => Acetoacetyl-[acp]. Acetyl-[acyl-carrier protein] + Malonyl-[acyl-carrier protein] <=> Acetoacetyl-[acp] + CO2 + Acyl-carrier protein (R04355, EC 2.3.1.179, 2.3.1.41). Catalysed by 3-oxoacyl-[acyl-carrier-protein] synthase I: fabB (NP165_08860); 3-oxoacyl-[acyl-carrier-protein] synthase II: fabF (NP165_04625).
2. Acetoacetyl-[acp] => (3R)-3-Hydroxybutanoyl-[acyl-carrier protein]. (3R)-3-Hydroxybutanoyl-[acyl-carrier protein] + NADP+ <=> Acetoacetyl-[acp] + NADPH + H+ (R04533, EC 1.1.1.100). Catalysed by 3-oxoacyl-[acyl-carrier protein] reductase: fabG (NP165_04615), NP165_14440, NP165_19210.
3. (3R)-3-Hydroxybutanoyl-[acyl-carrier protein] => But-2-enoyl-[acyl-carrier protein]. (3R)-3-Hydroxybutanoyl-[acyl-carrier protein] <=> But-2-enoyl-[acyl-carrier protein] + H2O (R04428, EC 4.2.1.59). Catalysed by 3-hydroxyacyl-[acyl-carrier protein] dehydratase / trans-2-decenoyl-[acyl-carrier protein] isomerase: fabA (NP165_06620); 3-hydroxyacyl-[acyl-carrier-protein] dehydratase: fabZ (NP165_03270).
4. But-2-enoyl-[acyl-carrier protein] => Butyryl-[acp]. Butyryl-[acp] + NAD+ <=> But-2-enoyl-[acyl-carrier protein] + NADH + H+ (R04429, EC 1.3.1.9). Catalysed by enoyl-[acyl-carrier protein] reductase / trans-2-enoyl-CoA reductase (NAD+): NP165_07980, NP165_13595.
5. Butyryl-[acp] + Malonyl-[acyl-carrier protein] => 3-Oxohexanoyl-[acp]. Butyryl-[acp] + Malonyl-[acyl-carrier protein] <=> 3-Oxohexanoyl-[acp] + CO2 + Acyl-carrier protein (R04952, EC 2.3.1.179, 2.3.1.41). Catalysed by 3-oxoacyl-[acyl-carrier-protein] synthase I: fabB; 3-oxoacyl-[acyl-carrier-protein] synthase II: fabF.
6. 3-Oxohexanoyl-[acp] => (3R)-3-Hydroxyhexanoyl-[acyl-carrier protein]. (3R)-3-Hydroxyhexanoyl-[acyl-carrier protein] + NADP+ <=> 3-Oxohexanoyl-[acp] + NADPH + H+ (R04953, EC 1.1.1.100). Catalysed by 3-oxoacyl-[acyl-carrier protein] reductase: fabG, NP165_14440, NP165_19210.
7. (3R)-3-Hydroxyhexanoyl-[acyl-carrier protein] => trans-Hex-2-enoyl-[acp]. (3R)-3-Hydroxyhexanoyl-[acyl-carrier protein] <=> trans-Hex-2-enoyl-[acp] + H2O (R04954, EC 4.2.1.59). Catalysed by 3-hydroxyacyl-[acyl-carrier protein] dehydratase / trans-2-decenoyl-[acyl-carrier protein] isomerase: fabA; 3-hydroxyacyl-[acyl-carrier-protein] dehydratase: fabZ.
8. trans-Hex-2-enoyl-[acp] => Hexanoyl-[acp]. Hexanoyl-[acp] + NAD+ <=> trans-Hex-2-enoyl-[acp] + NADH + H+ (R04955, EC 1.3.1.9). Catalysed by enoyl-[acyl-carrier protein] reductase / trans-2-enoyl-CoA reductase (NAD+): NP165_07980, NP165_13595.
9. Hexanoyl-[acp] + Malonyl-[acyl-carrier protein] => 3-Oxooctanoyl-[acp]. Hexanoyl-[acp] + Malonyl-[acyl-carrier protein] <=> 3-Oxooctanoyl-[acp] + CO2 + Acyl-carrier protein (R04957, EC 2.3.1.179, 2.3.1.41). Catalysed by 3-oxoacyl-[acyl-carrier-protein] synthase I: fabB; 3-oxoacyl-[acyl-carrier-protein] synthase II: fabF.
10. 3-Oxooctanoyl-[acp] => (3R)-3-Hydroxyoctanoyl-[acyl-carrier protein]. (3R)-3-Hydroxyoctanoyl-[acyl-carrier protein] + NADP+ <=> 3-Oxooctanoyl-[acp] + NADPH + H+ (R04536, EC 1.1.1.100). Catalysed by 3-oxoacyl-[acyl-carrier protein] reductase: fabG, NP165_14440, NP165_19210.
11. (3R)-3-Hydroxyoctanoyl-[acyl-carrier protein] => trans-Oct-2-enoyl-[acp]. (3R)-3-Hydroxyoctanoyl-[acyl-carrier protein] <=> trans-Oct-2-enoyl-[acp] + H2O (R04537, EC 4.2.1.59). Catalysed by 3-hydroxyacyl-[acyl-carrier protein] dehydratase / trans-2-decenoyl-[acyl-carrier protein] isomerase: fabA; 3-hydroxyacyl-[acyl-carrier-protein] dehydratase: fabZ.
12. trans-Oct-2-enoyl-[acp] => Octanoyl-[acp]. Octanoyl-[acp] + NAD+ <=> trans-Oct-2-enoyl-[acp] + NADH + H+ (R04958, EC 1.3.1.9). Catalysed by enoyl-[acyl-carrier protein] reductase / trans-2-enoyl-CoA reductase (NAD+): NP165_07980, NP165_13595.
13. Octanoyl-[acp] + Malonyl-[acyl-carrier protein] => 3-Oxodecanoyl-[acp]. Octanoyl-[acp] + Malonyl-[acyl-carrier protein] <=> 3-Oxodecanoyl-[acp] + CO2 + Acyl-carrier protein (R04960, EC 2.3.1.179, 2.3.1.41). Catalysed by 3-oxoacyl-[acyl-carrier-protein] synthase I: fabB; 3-oxoacyl-[acyl-carrier-protein] synthase II: fabF.
14. 3-Oxodecanoyl-[acp] => (3R)-3-Hydroxydecanoyl-[acyl-carrier protein]. (3R)-3-Hydroxydecanoyl-[acyl-carrier protein] + NADP+ <=> 3-Oxodecanoyl-[acp] + NADPH (R04534, EC 1.1.1.100). Catalysed by 3-oxoacyl-[acyl-carrier protein] reductase: fabG, NP165_14440, NP165_19210.
15. (3R)-3-Hydroxydecanoyl-[acyl-carrier protein] => trans-Dec-2-enoyl-[acp]. (3R)-3-Hydroxydecanoyl-[acyl-carrier protein] <=> trans-Dec-2-enoyl-[acp] + H2O (R04535, EC 4.2.1.59). Catalysed by 3-hydroxyacyl-[acyl-carrier protein] dehydratase / trans-2-decenoyl-[acyl-carrier protein] isomerase: fabA; 3-hydroxyacyl-[acyl-carrier-protein] dehydratase: fabZ.
16. trans-Dec-2-enoyl-[acp] => Decanoyl-[acp]. Decanoyl-[acp] + NAD+ <=> trans-Dec-2-enoyl-[acp] + NADH + H+ (R04961, EC 1.3.1.9). Catalysed by enoyl-[acyl-carrier protein] reductase / trans-2-enoyl-CoA reductase (NAD+): NP165_07980, NP165_13595.
17. Decanoyl-[acp] + Malonyl-[acyl-carrier protein] => 3-Oxododecanoyl-[acp]. Decanoyl-[acp] + Malonyl-[acyl-carrier protein] <=> 3-Oxododecanoyl-[acp] + CO2 + Acyl-carrier protein (R04963, EC 2.3.1.179, 2.3.1.41). Catalysed by 3-oxoacyl-[acyl-carrier-protein] synthase I: fabB; 3-oxoacyl-[acyl-carrier-protein] synthase II: fabF.
18. 3-Oxododecanoyl-[acp] => (3R)-3-Hydroxydodecanoyl-[acyl-carrier protein]. (3R)-3-Hydroxydodecanoyl-[acyl-carrier protein] + NADP+ <=> 3-Oxododecanoyl-[acp] + NADPH + H+ (R04964, EC 1.1.1.100). Catalysed by 3-oxoacyl-[acyl-carrier protein] reductase: fabG, NP165_14440, NP165_19210.
19. (3R)-3-Hydroxydodecanoyl-[acyl-carrier protein] => trans-Dodec-2-enoyl-[acp]. (3R)-3-Hydroxydodecanoyl-[acyl-carrier protein] <=> trans-Dodec-2-enoyl-[acp] + H2O (R04965, EC 4.2.1.59). Catalysed by 3-hydroxyacyl-[acyl-carrier protein] dehydratase / trans-2-decenoyl-[acyl-carrier protein] isomerase: fabA; 3-hydroxyacyl-[acyl-carrier-protein] dehydratase: fabZ.
20. trans-Dodec-2-enoyl-[acp] => Dodecanoyl-[acyl-carrier protein]. Dodecanoyl-[acyl-carrier protein] + NAD+ <=> trans-Dodec-2-enoyl-[acp] + NADH + H+ (R04724, EC 1.3.1.9). Catalysed by enoyl-[acyl-carrier protein] reductase / trans-2-enoyl-CoA reductase (NAD+): NP165_07980, NP165_13595.
21. Dodecanoyl-[acyl-carrier protein] + Malonyl-[acyl-carrier protein] => 3-Oxotetradecanoyl-[acp]. Dodecanoyl-[acyl-carrier protein] + Malonyl-[acyl-carrier protein] <=> 3-Oxotetradecanoyl-[acp] + CO2 + Acyl-carrier protein (R04726, EC 2.3.1.179, 2.3.1.41). Catalysed by 3-oxoacyl-[acyl-carrier-protein] synthase I: fabB; 3-oxoacyl-[acyl-carrier-protein] synthase II: fabF.
22. 3-Oxotetradecanoyl-[acp] => (3R)-3-Hydroxytetradecanoyl-[acyl-carrier protein]. (3R)-3-Hydroxytetradecanoyl-[acyl-carrier protein] + NADP+ <=> 3-Oxotetradecanoyl-[acp] + NADPH + H+ (R04566, EC 1.1.1.100). Catalysed by 3-oxoacyl-[acyl-carrier protein] reductase: fabG, NP165_14440, NP165_19210.
23. (3R)-3-Hydroxytetradecanoyl-[acyl-carrier protein] => trans-Tetradec-2-enoyl-[acp]. (3R)-3-Hydroxytetradecanoyl-[acyl-carrier protein] <=> trans-Tetradec-2-enoyl-[acp] + H2O (R04568, EC 4.2.1.59). Catalysed by 3-hydroxyacyl-[acyl-carrier protein] dehydratase / trans-2-decenoyl-[acyl-carrier protein] isomerase: fabA; 3-hydroxyacyl-[acyl-carrier-protein] dehydratase: fabZ.
24. trans-Tetradec-2-enoyl-[acp] => Tetradecanoyl-[acp]. Tetradecanoyl-[acp] + NAD+ <=> trans-Tetradec-2-enoyl-[acp] + NADH + H+ (R04966, EC 1.3.1.9). Catalysed by enoyl-[acyl-carrier protein] reductase / trans-2-enoyl-CoA reductase (NAD+): NP165_07980, NP165_13595.
25. Tetradecanoyl-[acp] + Malonyl-[acyl-carrier protein] => 3-Oxohexadecanoyl-[acp]. Tetradecanoyl-[acp] + Malonyl-[acyl-carrier protein] <=> 3-Oxohexadecanoyl-[acp] + CO2 + Acyl-carrier protein (R04968, EC 2.3.1.179, 2.3.1.41). Catalysed by 3-oxoacyl-[acyl-carrier-protein] synthase I: fabB; 3-oxoacyl-[acyl-carrier-protein] synthase II: fabF.
26. 3-Oxohexadecanoyl-[acp] => (3R)-3-Hydroxypalmitoyl-[acyl-carrier protein]. (3R)-3-Hydroxypalmitoyl-[acyl-carrier protein] + NADP+ <=> 3-Oxohexadecanoyl-[acp] + NADPH + H+ (R04543, EC 1.1.1.100). Catalysed by 3-oxoacyl-[acyl-carrier protein] reductase: fabG, NP165_14440, NP165_19210.
27. (3R)-3-Hydroxypalmitoyl-[acyl-carrier protein] => trans-Hexadec-2-enoyl-[acp]. (3R)-3-Hydroxypalmitoyl-[acyl-carrier protein] <=> trans-Hexadec-2-enoyl-[acp] + H2O (R04544, EC 4.2.1.59). Catalysed by 3-hydroxyacyl-[acyl-carrier protein] dehydratase / trans-2-decenoyl-[acyl-carrier protein] isomerase: fabA; 3-hydroxyacyl-[acyl-carrier-protein] dehydratase: fabZ.
28. trans-Hexadec-2-enoyl-[acp] => Hexadecanoyl-[acp]. Hexadecanoyl-[acp] + NAD+ <=> trans-Hexadec-2-enoyl-[acp] + NADH + H+ (R04969, EC 1.3.1.9). Catalysed by enoyl-[acyl-carrier protein] reductase / trans-2-enoyl-CoA reductase (NAD+): NP165_07980, NP165_13595.

Reaction sequence 2 (genes listed for only part of it)
1. Palmitoyl-CoA => trans-Hexadec-2-enoyl-CoA. Palmitoyl-CoA + FAD <=> trans-Hexadec-2-enoyl-CoA + FADH2 (R01279, EC 1.3.99.-). Catalysed by acyl-CoA dehydrogenase: NP165_07985, fadE (NP165_09515).
2. trans-Hexadec-2-enoyl-CoA <=> (S)-3-Hydroxyhexadecanoyl-CoA. (S)-3-Hydroxyhexadecanoyl-CoA <=> trans-Hexadec-2-enoyl-CoA + H2O (R04738, EC 4.2.1.17). Catalysed by enoyl-CoA hydratase: NP165_19380; 3-hydroxyacyl-CoA dehydrogenase / enoyl-CoA hydratase / 3-hydroxybutyryl-CoA epimerase: fadJ (NP165_08615); 3-hydroxyacyl-CoA dehydrogenase / enoyl-CoA hydratase / 3-hydroxybutyryl-CoA epimerase / enoyl-CoA isomerase: fadB (NP165_13125).
3. (S)-3-Hydroxyhexadecanoyl-CoA <=> 3-Oxopalmitoyl-CoA. (S)-3-Hydroxyhexadecanoyl-CoA + NAD+ <=> 3-Oxopalmitoyl-CoA + NADH + H+ (R04737, EC 1.1.1.35). Catalysed by 3-hydroxyacyl-CoA dehydrogenase / enoyl-CoA hydratase / 3-hydroxybutyryl-CoA epimerase: fadJ; 3-hydroxyacyl-CoA dehydrogenase / enoyl-CoA hydratase / 3-hydroxybutyryl-CoA epimerase / enoyl-CoA isomerase: fadB.
4. 3-Oxopalmitoyl-CoA <=> Tetradecanoyl-CoA + Acetyl-CoA. Tetradecanoyl-CoA + Acetyl-CoA <=> CoA + 3-Oxopalmitoyl-CoA (R03991, EC 2.3.1.16). Catalysed by acetyl-CoA acyltransferase: fadI (NP165_08620), fadA (NP165_13130).
5. Tetradecanoyl-CoA => trans-Tetradec-2-enoyl-CoA. Tetradecanoyl-CoA + FAD <=> trans-Tetradec-2-enoyl-CoA + FADH2 (R03990, EC 1.3.99.-). Catalysed by acyl-CoA dehydrogenase: NP165_07985, fadE.
6. trans-Tetradec-2-enoyl-CoA <=> (S)-3-Hydroxytetradecanoyl-CoA. (S)-3-Hydroxytetradecanoyl-CoA <=> trans-Tetradec-2-enoyl-CoA + H2O (R04740, EC 4.2.1.17). Catalysed by enoyl-CoA hydratase: NP165_19380; 3-hydroxyacyl-CoA dehydrogenase / enoyl-CoA hydratase / 3-hydroxybutyryl-CoA epimerase: fadJ; 3-hydroxyacyl-CoA dehydrogenase / enoyl-CoA hydratase / 3-hydroxybutyryl-CoA epimerase / enoyl-CoA isomerase: fadB.
7. (S)-3-Hydroxytetradecanoyl-CoA <=> 3-Oxotetradecanoyl-CoA. (S)-3-Hydroxytetradecanoyl-CoA + NAD+ <=> 3-Oxotetradecanoyl-CoA + NADH (R04739, EC 1.1.1.35). Catalysed by 3-hydroxyacyl-CoA dehydrogenase / enoyl-CoA hydratase / 3-hydroxybutyryl-CoA epimerase: fadJ; 3-hydroxyacyl-CoA dehydrogenase / enoyl-CoA hydratase / 3-hydroxybutyryl-CoA epimerase / enoyl-CoA isomerase: fadB.
8. 3-Oxotetradecanoyl-CoA <=> Lauroyl-CoA + Acetyl-CoA. Lauroyl-CoA + Acetyl-CoA <=> CoA + 3-Oxotetradecanoyl-CoA (R03858, EC 2.3.1.16). Catalysed by acetyl-CoA acyltransferase: fadI, fadA.
9. Lauroyl-CoA => 2-trans-Dodecenoyl-CoA. Lauroyl-CoA + FAD <=> 2-trans-Dodecenoyl-CoA + FADH2 (R03857, EC 1.3.99.-). Catalysed by acyl-CoA dehydrogenase: NP165_07985, fadE.
10. 2-trans-Dodecenoyl-CoA <=> (S)-3-Hydroxydodecanoyl-CoA. (S)-3-Hydroxydodecanoyl-CoA <=> 2-trans-Dodecenoyl-CoA + H2O (R04170, EC 4.2.1.17). Catalysed by enoyl-CoA hydratase: NP165_19380; 3-hydroxyacyl-CoA dehydrogenase / enoyl-CoA hydratase / 3-hydroxybutyryl-CoA epimerase: fadJ; 3-hydroxyacyl-CoA dehydrogenase / enoyl-CoA hydratase / 3-hydroxybutyryl-CoA epimerase / enoyl-CoA isomerase: fadB.
11. (S)-3-Hydroxydodecanoyl-CoA <=> 3-Oxododecanoyl-CoA. (S)-3-Hydroxydodecanoyl-CoA + NAD+ <=> 3-Oxododecanoyl-CoA + NADH + H+ (R04741, EC 1.1.1.35). Catalysed by 3-hydroxyacyl-CoA dehydrogenase / enoyl-CoA hydratase / 3-hydroxybutyryl-CoA epimerase: fadJ; 3-hydroxyacyl-CoA dehydrogenase / enoyl-CoA hydratase / 3-hydroxybutyryl-CoA epimerase / enoyl-CoA isomerase: fadB.
12. 3-Oxododecanoyl-CoA <=> Decanoyl-CoA + Acetyl-CoA. Decanoyl-CoA + Acetyl-CoA <=> CoA + 3-Oxododecanoyl-CoA (R04742, EC 2.3.1.16). Catalysed by acetyl-CoA acyltransferase: fadI, fadA.
13. Decanoyl-CoA => trans-Dec-2-enoyl-CoA. Decanoyl-CoA + FAD <=> trans-Dec-2-enoyl-CoA + FADH2 (R04754, EC 1.3.99.-). Catalysed by acyl-CoA dehydrogenase: NP165_07985, fadE.
14. trans-Dec-2-enoyl-CoA <=> (S)-Hydroxydecanoyl-CoA. (S)-Hydroxydecanoyl-CoA <=> trans-Dec-2-enoyl-CoA + H2O (R04744, EC 4.2.1.17). Catalysed by enoyl-CoA hydratase: NP165_19380; 3-hydroxyacyl-CoA dehydrogenase / enoyl-CoA hydratase / 3-hydroxybutyryl-CoA epimerase: fadJ; 3-hydroxyacyl-CoA dehydrogenase / enoyl-CoA hydratase / 3-hydroxybutyryl-CoA epimerase / enoyl-CoA isomerase: fadB.
15. (S)-Hydroxydecanoyl-CoA <=> 3-Oxodecanoyl-CoA. Reaction R04743. No gene is listed for this step.
16. 3-Oxodecanoyl-CoA <=> Octanoyl-CoA + Acetyl-CoA. Octanoyl-CoA + Acetyl-CoA <=> CoA + 3-Oxodecanoyl-CoA (R03778, EC 2.3.1.16). Catalysed by acetyl-CoA acyltransferase: fadI, fadA.
17. Octanoyl-CoA => trans-Oct-2-enoyl-CoA. Octanoyl-CoA + FAD <=> trans-Oct-2-enoyl-CoA + FADH2 (R03777, EC 1.3.99.-). Catalysed by acyl-CoA dehydrogenase: NP165_07985, fadE.
18. trans-Oct-2-enoyl-CoA <=> (S)-3-Hydroxyoctanoyl-CoA. (S)-3-Hydroxyoctanoyl-CoA <=> trans-Oct-2-enoyl-CoA + H2O (R04746, EC 4.2.1.17). Catalysed by enoyl-CoA hydratase: NP165_19380; 3-hydroxyacyl-CoA dehydrogenase / enoyl-CoA hydratase / 3-hydroxybutyryl-CoA epimerase: fadJ; 3-hydroxyacyl-CoA dehydrogenase / enoyl-CoA hydratase / 3-hydroxybutyryl-CoA epimerase / enoyl-CoA isomerase: fadB.
19. (S)-3-Hydroxyoctanoyl-CoA <=> 3-Oxooctanoyl-CoA. (S)-3-Hydroxyoctanoyl-CoA + NAD+ <=> 3-Oxooctanoyl-CoA + NADH + H+ (R04745, EC 1.1.1.35). Catalysed by 3-hydroxyacyl-CoA dehydrogenase / enoyl-CoA hydratase / 3-hydroxybutyryl-CoA epimerase: fadJ; 3-hydroxyacyl-CoA dehydrogenase / enoyl-CoA hydratase / 3-hydroxybutyryl-CoA epimerase / enoyl-CoA isomerase: fadB.
20. 3-Oxooctanoyl-CoA <=> Hexanoyl-CoA + Acetyl-CoA. Hexanoyl-CoA + Acetyl-CoA <=> CoA + 3-Oxooctanoyl-CoA (R04747, EC 2.3.1.16). Catalysed by acetyl-CoA acyltransferase: fadI, fadA.
21. Hexanoyl-CoA => trans-Hex-2-enoyl-CoA. Hexanoyl-CoA + FAD <=> trans-Hex-2-enoyl-CoA + FADH2 (R04751, EC 1.3.99.-). Catalysed by acyl-CoA dehydrogenase: NP165_07985, fadE.
22. trans-Hex-2-enoyl-CoA <=> (S)-Hydroxyhexanoyl-CoA. (S)-Hydroxyhexanoyl-CoA <=> trans-Hex-2-enoyl-CoA + H2O (R04749, EC 4.2.1.17). Catalysed by enoyl-CoA hydratase: NP165_19380; 3-hydroxyacyl-CoA dehydrogenase / enoyl-CoA hydratase / 3-hydroxybutyryl-CoA epimerase: fadJ; 3-hydroxyacyl-CoA dehydrogenase / enoyl-CoA hydratase / 3-hydroxybutyryl-CoA epimerase / enoyl-CoA isomerase: fadB.
23. (S)-Hydroxyhexanoyl-CoA <=> 3-Oxohexanoyl-CoA. (S)-Hydroxyhexanoyl-CoA + NAD+ <=> 3-Oxohexanoyl-CoA + NADH + H+ (R04748, EC 1.1.1.35). Catalysed by 3-hydroxyacyl-CoA dehydrogenase / enoyl-CoA hydratase / 3-hydroxybutyryl-CoA epimerase: fadJ; 3-hydroxyacyl-CoA dehydrogenase / enoyl-CoA hydratase / 3-hydroxybutyryl-CoA epimerase / enoyl-CoA isomerase: fadB.
24. 3-Oxohexanoyl-CoA <=> Butanoyl-CoA + Acetyl-CoA. Acetyl-CoA + Butanoyl-CoA <=> CoA + 3-Oxohexanoyl-CoA (R01177, EC 2.3.1.16, 2.3.1.9). Catalysed by acetyl-CoA C-acetyltransferase: NP165_13825, NP165_14470, NP165_19180; acetyl-CoA acyltransferase: fadI, fadA.
25. Butanoyl-CoA <=> Crotonoyl-CoA. Butanoyl-CoA + FAD <=> FADH2 + Crotonoyl-CoA (R01175, EC 1.3.99.-). Catalysed by acyl-CoA dehydrogenase: NP165_07985, fadE.
26. Crotonoyl-CoA <=> (S)-3-Hydroxybutanoyl-CoA. (S)-3-Hydroxybutanoyl-CoA <=> Crotonoyl-CoA + H2O (R03026, EC 4.2.1.17). Catalysed by enoyl-CoA hydratase: NP165_19380; 3-hydroxyacyl-CoA dehydrogenase / enoyl-CoA hydratase / 3-hydroxybutyryl-CoA epimerase: fadJ; 3-hydroxyacyl-CoA dehydrogenase / enoyl-CoA hydratase / 3-hydroxybutyryl-CoA epimerase / enoyl-CoA isomerase: fadB.
27. (S)-3-Hydroxybutanoyl-CoA <=> Acetoacetyl-CoA. (S)-3-Hydroxybutanoyl-CoA + NAD+ <=> Acetoacetyl-CoA + NADH + H+ (R01975, EC 1.1.1.35). Catalysed by 3-hydroxyacyl-CoA dehydrogenase / enoyl-CoA hydratase / 3-hydroxybutyryl-CoA epimerase: fadJ; 3-hydroxyacyl-CoA dehydrogenase / enoyl-CoA hydratase / 3-hydroxybutyryl-CoA epimerase / enoyl-CoA isomerase: fadB.
28. Acetoacetyl-CoA <=> Acetyl-CoA. 2 Acetyl-CoA <=> CoA + Acetoacetyl-CoA (R00238, EC 2.3.1.16, 2.3.1.9). Catalysed by acetyl-CoA C-acetyltransferase: NP165_13825, NP165_14470, NP165_19180; acetyl-CoA acyltransferase: fadI, fadA.

Reaction sequence 3 (genes listed for only part of it)
1. Acetyl-CoA => Malonyl-CoA. ATP + Acetyl-CoA + HCO3- <=> ADP + Orthophosphate + Malonyl-CoA (R00742, EC 6.4.1.2). Catalysed by acetyl-CoA carboxylase, biotin carboxylase subunit: accC (NP165_12250); acetyl-CoA carboxylase carboxyl transferase subunit alpha: accA (NP165_03295); acetyl-CoA carboxylase carboxyl transferase subunit beta: accD (NP165_04695), accD (NP165_08835); acetyl-CoA carboxylase biotin carboxyl carrier protein: accB (NP165_12245).
2. Malonyl-CoA => Malonyl-[acyl-carrier protein]. Malonyl-CoA + Acyl-carrier protein <=> CoA + Malonyl-[acyl-carrier protein] (R01626, EC 2.3.1.39). Catalysed by [acyl-carrier-protein] S-malonyltransferase: fabD (NP165_04610).
3. From the substrate of step 1: Acetyl-CoA => Acetyl-[acyl-carrier protein]. Reaction R01624. No gene is listed for this step.
4. Acetyl-[acyl-carrier protein] + Malonyl-[acyl-carrier protein] => Acetoacetyl-[acp]. Reaction R04355 (fabB, fabF), as in step 1 of reaction sequence 1.
* Alternative to steps 3-4: Acetyl-CoA + Malonyl-[acyl-carrier protein] => Acetoacetyl-[acp]. Acetyl-CoA + Malonyl-[acyl-carrier protein] <=> Acetoacetyl-[acp] + CoA + CO2 (R10707, EC 2.3.1.180). Catalysed by 3-oxoacyl-[acyl-carrier-protein] synthase III: NP165_04605, NP165_19300.

Further reactions
* Hexadecanoic acid => Palmitoyl-CoA. ATP + Hexadecanoic acid + CoA <=> AMP + Palmitoyl-CoA + Diphosphate (R01280, EC 6.2.1.3). Catalysed by long-chain-fatty-acid---CoA ligase: NP165_02250, fadD (NP165_04560), NP165_14610, NP165_14975.
* Hexadecanoyl-[acp] => 3-Oxostearoyl-[acp]. Hexadecanoyl-[acp] + Malonyl-[acyl-carrier protein] <=> 3-Oxostearoyl-[acp] + Acyl-carrier protein + CO2 (R07762, EC 2.3.1.179, 2.3.1.41). Catalysed by 3-oxoacyl-[acyl-carrier-protein] synthase I: fabB; 3-oxoacyl-[acyl-carrier-protein] synthase II: fabF.
* 3-Oxostearoyl-[acp] => (3R)-3-Hydroxyoctadecanoyl-[acyl-carrier protein]. 3-Oxostearoyl-[acp] + NADPH + H+ <=> (3R)-3-Hydroxyoctadecanoyl-[acyl-carrier protein] + NADP+ (R07763, EC 1.1.1.100). Catalysed by 3-oxoacyl-[acyl-carrier protein] reductase: fabG, NP165_14440, NP165_19210.
* (3R)-3-Hydroxyoctadecanoyl-[acyl-carrier protein] => (2E)-Octadecenoyl-[acp]. (3R)-3-Hydroxyoctadecanoyl-[acyl-carrier protein] <=> (2E)-Octadecenoyl-[acp] + H2O (R07764, EC 2.3.1.-, 4.2.1.-). Catalysed by 3-hydroxyacyl-[acyl-carrier-protein] dehydratase: fabZ.
* Links Stearoyl-CoA and Oleoyl-CoA. Stearoyl-CoA + 2 Ferrocytochrome b5 + Oxygen + 2 H+ <=> Oleoyl-CoA + 2 Ferricytochrome b5 + 2 H2O (R02222, EC 1.14.19.1). Catalysed by stearoyl-CoA desaturase (Delta-9 desaturase): NP165_19835.

The pathway described above: Fatty acid metabolism - Vibrio japonicus
KEGG pathway vjp01212
Class: Pathway map

Modules complete in this genome
* beta-Oxidation, acyl-CoA synthesis (M00086)
* Fatty acid biosynthesis, initiation (M00082)
* Fatty acid biosynthesis, elongation (M00083)
* beta-Oxidation (M00087)
